Streptomycin biosynthesis in Laribacter hongkongensis
Subsystem of 168471.0 (lanl/friendlyNets), a genome-scale metabolic model of Laribacter hongkongensis. It holds 5 reactions and 8 genes.
The model file names no subsystems; reactions are grouped by the subsystem or pathway that their identifiers have in BiGG, VMH, KEGG or MetaCyc, so a group may be only a fragment of its pathway.

reaction | equation | compartment | EC | gene rule | PMID
rxn01675_c0: dTTP:alpha-D-glucose-1-phosphate thymidylyltransferase | Glucose-1-phosphate + TTP -> PPi + dTDPglucose | cytosol | 2.7.7.24 | WP_088861799.1 or WP_088861654.1 | -
rxn01997_c0: dTDPglucose 4,6-hydro-lyase | dTDPglucose -> H2O + dTDP-4-oxo-6-deoxy-D-glucose | cytosol | 4.2.1.46 | WP_088861656.1 | -
rxn02000_c0: dTDP-4-dehydro-6-deoxy-D-glucose 3,5-epimerase | dTDP-4-oxo-6-deoxy-D-glucose <-> dTDP-4-oxo-L-rhamnose | cytosol | 5.1.3.13 | WP_197736064.1 or WP_088861653.1 | -
rxn02003_c0: dTDP-6-deoxy-L-mannose:NADP+ 4-oxidoreductase | dTDP-rhamnose + NADP <-> NADPH + H+ + dTDP-4-oxo-L-rhamnose | cytosol | 1.1.1.133 | WP_232054664.1 | -
rxn00883_c0: 1D-myo-Inositol 3-phosphate phosphohydrolase | Inositol 3-phosphate + H2O -> Phosphate + L-Inositol | cytosol | 3.1.3.25 | WP_172622935.1 or WP_012695832.1 | -

Genes: WP_197736064.1, WP_088861653.1, WP_088861656.1, WP_088861799.1, WP_088861654.1, WP_172622935.1, WP_012695832.1, WP_232054664.1